# Biosynthesis of nucleotide sugars - Hahella chejuensis
KEGG pathway hch01250
Organism: Hahella chejuensis (Prokaryotes > Bacteria > other Gammaproteobacteria > Hahella)
Genes are placed on KEGG's reference pathway by orthology. The organism may not use every step.
Class: Pathway map

UDP-MurNAc biosynthesis, Fru-6P => UDP-MurNAc (module M00995, complete in this genome)
1) D-Fructose 6-phosphate => D-Glucosamine 6-phosphate. L-Glutamine + D-Fructose 6-phosphate <=> L-Glutamate + D-Glucosamine 6-phosphate (R00768, EC 2.6.1.16). Catalysed by glutamine---fructose-6-phosphate transaminase (isomerizing): glmS (HCH_07068).
2) D-Glucosamine 6-phosphate => alpha-D-Glucosamine 1-phosphate. alpha-D-Glucosamine 1-phosphate <=> D-Glucosamine 6-phosphate (R02060, EC 5.4.2.10). Catalysed by phosphoglucosamine mutase: glmM (HCH_01234).
3) alpha-D-Glucosamine 1-phosphate => N-Acetyl-alpha-D-glucosamine 1-phosphate. Acetyl-CoA + alpha-D-Glucosamine 1-phosphate <=> CoA + N-Acetyl-alpha-D-glucosamine 1-phosphate (R05332, EC 2.3.1.157). Catalysed by bifunctional UDP-N-acetylglucosamine pyrophosphorylase / glucosamine-1-phosphate N-acetyltransferase: glmU (HCH_07069).
4) N-Acetyl-alpha-D-glucosamine 1-phosphate => UDP-N-acetyl-alpha-D-glucosamine. UTP + N-Acetyl-alpha-D-glucosamine 1-phosphate <=> Diphosphate + UDP-N-acetyl-alpha-D-glucosamine (R00416, EC 2.7.7.23). Catalysed by bifunctional UDP-N-acetylglucosamine pyrophosphorylase / glucosamine-1-phosphate N-acetyltransferase: glmU.
5) UDP-N-acetyl-alpha-D-glucosamine => UDP-N-acetyl-3-(1-carboxyvinyl)-D-glucosamine. Phosphoenolpyruvate + UDP-N-acetyl-alpha-D-glucosamine <=> UDP-N-acetyl-3-(1-carboxyvinyl)-D-glucosamine + Orthophosphate (R00660, EC 2.5.1.7). Catalysed by UDP-N-acetylglucosamine 1-carboxyvinyltransferase: murA (HCH_05307).
6) UDP-N-acetyl-3-(1-carboxyvinyl)-D-glucosamine => UDP-N-acetylmuramate. UDP-N-acetylmuramate + NAD+ <=> UDP-N-acetyl-3-(1-carboxyvinyl)-D-glucosamine + NADH + H+ (R03191, EC 1.3.1.98). Catalysed by UDP-N-acetylmuramate dehydrogenase: murB (HCH_02708). Alternatively: UDP-N-acetylmuramate + NADP+ <=> UDP-N-acetyl-3-(1-carboxyvinyl)-D-glucosamine + NADPH + H+ (R03192, EC 1.3.1.98). Catalysed by UDP-N-acetylmuramate dehydrogenase: murB.

CMP-KDO biosynthesis, ribulose-5P => CMP-KDO (module M00063, complete in this genome)
1) D-Ribulose 5-phosphate => D-Arabinose 5-phosphate. D-Arabinose 5-phosphate <=> D-Ribulose 5-phosphate (R01530, EC 5.3.1.13). Catalysed by arabinose-5-phosphate isomerase: HCH_05315.
2) D-Arabinose 5-phosphate => 3-Deoxy-D-manno-octulosonate 8-phosphate. 3-Deoxy-D-manno-octulosonate 8-phosphate + Orthophosphate <=> Phosphoenolpyruvate + D-Arabinose 5-phosphate + H2O (R03254, EC 2.5.1.55). Catalysed by 2-dehydro-3-deoxyphosphooctonate aldolase (KDO 8-P synthase): kdsA (HCH_01866).
3) 3-Deoxy-D-manno-octulosonate 8-phosphate => 3-Deoxy-D-manno-octulosonate. 3-Deoxy-D-manno-octulosonate 8-phosphate + H2O <=> 3-Deoxy-D-manno-octulosonate + Orthophosphate (R03350, EC 3.1.3.45). Catalysed by 3-deoxy-D-manno-octulosonate 8-phosphate phosphatase (KDO 8-P phosphatase): HCH_05316.
4) 3-Deoxy-D-manno-octulosonate => CMP-3-deoxy-D-manno-octulosonate. CTP + 3-Deoxy-D-manno-octulosonate <=> Diphosphate + CMP-3-deoxy-D-manno-octulosonate (R03351, EC 2.7.7.38). Catalysed by 3-deoxy-manno-octulosonate cytidylyltransferase (CMP-KDO synthetase): kdsB (HCH_02706).

dTDP-L-Rha biosynthesis, Glc-1P => dTDP-L-Rha (module M00793, complete in this genome)
1) D-Glucose 1-phosphate => dTDP-glucose. dTTP + D-Glucose 1-phosphate <=> Diphosphate + dTDP-glucose (R02328, EC 2.7.7.24). Catalysed by glucose-1-phosphate thymidylyltransferase: rfbA (HCH_02408).
2) dTDP-glucose => dTDP-4-oxo-6-deoxy-D-glucose. dTDP-glucose <=> dTDP-4-oxo-6-deoxy-D-glucose + H2O (R06513, EC 4.2.1.46). Catalysed by dTDP-glucose 4,6-dehydratase: rfbB (HCH_02406).
3) dTDP-4-oxo-6-deoxy-D-glucose <=> dTDP-4-dehydro-beta-L-rhamnose (R06514, EC 5.1.3.13). Catalysed by dTDP-4-dehydrorhamnose 3,5-epimerase: rfbC (HCH_02409).
4) dTDP-4-dehydro-beta-L-rhamnose => dTDP-L-rhamnose. dTDP-L-rhamnose + NADP+ <=> dTDP-4-dehydro-beta-L-rhamnose + NADPH + H+ (R02777, EC 1.1.1.133). Catalysed by dTDP-4-dehydrorhamnose reductase: HCH_00259, HCH_01716, rfbD (HCH_02410).

GDP-DDmanHep biosynthesis, sedoheptulose-7P => GDP-DDmanHep (module M01028, complete in this genome)
1) Sedoheptulose 7-phosphate <=> D-glycero-alpha-D-manno-Heptose 7-phosphate (R09769, EC 5.3.1.28). Catalysed by D-sedoheptulose 7-phosphate isomerase: gmhA1 (HCH_01840), gmhA2 (HCH_05896), gmhA3 (HCH_06182).
2) D-glycero-alpha-D-manno-Heptose 7-phosphate => D-glycero-alpha-D-manno-Heptose 1,7-bisphosphate. D-glycero-alpha-D-manno-Heptose 7-phosphate + ATP <=> D-glycero-alpha-D-manno-Heptose 1,7-bisphosphate + ADP (R09770, EC 2.7.1.168). Catalysed by D-glycero-alpha-D-manno-heptose-7-phosphate kinase: HCH_06166.
3) D-glycero-alpha-D-manno-Heptose 1,7-bisphosphate => D-glycero-alpha-D-manno-Heptose 1-phosphate. D-glycero-alpha-D-manno-Heptose 1,7-bisphosphate + H2O <=> D-glycero-alpha-D-manno-Heptose 1-phosphate + Orthophosphate (R09771, EC 3.1.3.83). Catalysed by D-glycero-D-manno-heptose 1,7-bisphosphate phosphatase: HCH_00020.
4) D-glycero-alpha-D-manno-Heptose 1-phosphate => GDP-D-glycero-alpha-D-manno-heptose. D-glycero-alpha-D-manno-Heptose 1-phosphate + GTP <=> GDP-D-glycero-alpha-D-manno-heptose + Diphosphate (R09772, EC 2.7.7.71). Catalysed by D-glycero-alpha-D-manno-heptose 1-phosphate guanylyltransferase: HCH_06180.

UDP-MurNAc biosynthesis, anhMurNAc => UDP-MurNAc (module M00996, complete in this genome)
1) 1,6-Anhydro-N-acetyl-beta-muramate => N-Acetylmuramic acid 6-phosphate. ATP + 1,6-Anhydro-N-acetyl-beta-muramate + H2O <=> ADP + N-Acetylmuramic acid 6-phosphate (R12755, EC 2.7.1.170). Catalysed by anhydro-N-acetylmuramic acid kinase: HCH_06240.
2) N-Acetylmuramic acid 6-phosphate => N-Acetylmuramate. N-Acetylmuramic acid 6-phosphate + H2O <=> N-Acetylmuramate + Orthophosphate (R11785, EC 3.1.3.105). Catalysed by N-acetyl-D-muramate 6-phosphate phosphatase: HCH_04358.
3) N-Acetylmuramate => N-Acetylmuramic acid alpha-1-phosphate. N-Acetylmuramate + ATP <=> N-Acetylmuramic acid alpha-1-phosphate + ADP (R11024, EC 2.7.1.221). Catalysed by N-acetylmuramate 1-kinase: HCH_06108.
4) N-Acetylmuramic acid alpha-1-phosphate => UDP-N-acetylmuramate. N-Acetylmuramic acid alpha-1-phosphate + UTP <=> UDP-N-acetylmuramate + Diphosphate (R11025, EC 2.7.7.99). Catalysed by N-acetyl-alpha-D-muramate 1-phosphate uridylyltransferase: HCH_06109.

UDP-Glc biosynthesis, Glc => UDP-Glc (module M00549, complete in this genome)
1) alpha-D-Glucose => alpha-D-Glucose 6-phosphate. ATP + alpha-D-Glucose <=> ADP + alpha-D-Glucose 6-phosphate (R01786, EC 2.7.1.2). Catalysed by glucokinase: glk (HCH_00434).
2) alpha-D-Glucose 6-phosphate => D-Glucose 1-phosphate. D-Glucose 1-phosphate <=> alpha-D-Glucose 6-phosphate (R00959, EC 5.4.2.2). Catalysed by phosphomannomutase / phosphoglucomutase: HCH_06439, HCH_01025.
3) D-Glucose 1-phosphate => UDP-glucose. UTP + D-Glucose 1-phosphate <=> Diphosphate + UDP-glucose (R00289, EC 2.7.7.9). Catalysed by UTP--glucose-1-phosphate uridylyltransferase: galU (HCH_04897).

UDP-QuiNAc biosynthesis, UDP-GlcNAc => UDP-QuiNAc (module M01009, complete in this genome)
1) UDP-N-acetyl-alpha-D-glucosamine => UDP-2-acetamido-4-dehydro-2,6-dideoxyglucose. UDP-N-acetyl-alpha-D-glucosamine <=> UDP-2-acetamido-4-dehydro-2,6-dideoxyglucose + H2O (R10266, EC 4.2.1.135). Catalysed by UDP-N-acetylglucosamine 4,6-dehydratase: HCH_02405.
2) UDP-2-acetamido-4-dehydro-2,6-dideoxyglucose => UDP-2-acetamido-2,6-dideoxy-alpha-D-glucose. UDP-2-acetamido-4-dehydro-2,6-dideoxyglucose + NADPH + H+ <=> UDP-2-acetamido-2,6-dideoxy-alpha-D-glucose + NADP+ (R12556, EC 1.1.1.426). Catalysed by UDP-N-acetyl-alpha-D-quinovosamine dehydrogenase: HCH_02402. Alternatively: UDP-2-acetamido-4-dehydro-2,6-dideoxyglucose + NADH + H+ <=> UDP-2-acetamido-2,6-dideoxy-alpha-D-glucose + NAD+ (R12760, EC 1.1.1.426). Catalysed by UDP-N-acetyl-alpha-D-quinovosamine dehydrogenase: HCH_02402.

GDP-Man biosynthesis, Fru-6P => GDP-Man (module M01000, complete in this genome)
1) D-Fructose 6-phosphate <=> D-Mannose 6-phosphate. D-Mannose 6-phosphate <=> D-Fructose 6-phosphate (R00772, EC 5.3.1.8). Catalysed by mannose-1-phosphate guanylyltransferase / mannose-6-phosphate isomerase: HCH_02412.
2) D-Mannose 6-phosphate <=> D-Mannose 1-phosphate (R01818, EC 5.4.2.8). Catalysed by phosphomannomutase: HCH_06439; phosphomannomutase / phosphoglucomutase: HCH_06439, HCH_01025.
3) D-Mannose 1-phosphate => GDP-mannose. GTP + D-Mannose 1-phosphate <=> Diphosphate + GDP-mannose (R00885, EC 2.7.7.13). Catalysed by mannose-1-phosphate guanylyltransferase / mannose-6-phosphate isomerase: HCH_02412.

UDP-GlcA/GalA biosynthesis, UDP-Glc => UDP-GlcA => UDP-GalA (module M00999, complete in this genome)
1) UDP-glucose => UDP-glucuronate. UDP-glucose + H2O + 2 NAD+ <=> UDP-glucuronate + 2 NADH + 2 H+ (R00286, EC 1.1.1.22). Catalysed by UDPglucose 6-dehydrogenase: ugd (HCH_04682), HCH_04938.
2) UDP-glucuronate <=> UDP-D-galacturonate (R01385, EC 5.1.3.6). Catalysed by UDP-glucuronate 4-epimerase: HCH_04902.

ADP-LDmanHep biosynthesis, sedoheptulose-7P => ADP-LDmanHep (module M00064, partly present)
1) Sedoheptulose 7-phosphate <=> D-glycero-beta-D-manno-Heptose 7-phosphate (R05645, EC 5.3.1.28). Catalysed by D-sedoheptulose 7-phosphate isomerase: gmhA1, gmhA2, gmhA3.
2) D-glycero-beta-D-manno-Heptose 7-phosphate => D-glycero-beta-D-manno-Heptose 1,7-bisphosphate. ATP + D-glycero-beta-D-manno-Heptose 7-phosphate <=> ADP + D-glycero-beta-D-manno-Heptose 1,7-bisphosphate (R05646, EC 2.7.1.167). Catalysed by D-beta-D-heptose 7-phosphate kinase / D-beta-D-heptose 1-phosphate adenosyltransferase: rfaE (HCH_01059).
3) D-glycero-beta-D-manno-Heptose 1,7-bisphosphate => D-glycero-beta-D-manno-Heptose 1-phosphate. D-glycero-beta-D-manno-Heptose 1,7-bisphosphate + H2O <=> D-glycero-beta-D-manno-Heptose 1-phosphate + Orthophosphate (R05647, EC 3.1.3.82). Catalysed by D-glycero-D-manno-heptose 1,7-bisphosphate phosphatase: HCH_00020.
4) D-glycero-beta-D-manno-Heptose 1-phosphate => ADP-D-glycero-beta-D-manno-heptose. ATP + D-glycero-beta-D-manno-Heptose 1-phosphate <=> Diphosphate + ADP-D-glycero-beta-D-manno-heptose (R05644, EC 2.7.7.70). Catalysed by D-beta-D-heptose 7-phosphate kinase / D-beta-D-heptose 1-phosphate adenosyltransferase: rfaE.
5) ADP-D-glycero-beta-D-manno-heptose => ADP-L-glycero-beta-D-manno-heptose. Reaction R05176. No gene is listed for this step.

UDP-GalNAcA biosynthesis, UDP-GlcNAc => UDP-GalNAcA (module M01036, partly present)
1) UDP-N-acetyl-alpha-D-glucosamine => UDP-N-acetyl-2-amino-2-deoxy-D-glucuronate. UDP-N-acetyl-alpha-D-glucosamine + 2 NAD+ + H2O <=> UDP-N-acetyl-2-amino-2-deoxy-D-glucuronate + 2 NADH + 2 H+ (R00421, EC 1.1.1.136). Catalysed by UDP-N-acetyl-D-glucosamine/UDP-N-acetyl-D-galactosamine dehydrogenase: HCH_02713.
2) UDP-N-acetyl-2-amino-2-deoxy-D-glucuronate <=> UDP-N-acetyl-D-galactosaminuronic acid. Reaction R08706. No gene is listed for this step.
3) From the substrate of step 1: UDP-N-acetyl-alpha-D-glucosamine <=> UDP-N-acetyl-D-galactosamine. Reaction R00418. No gene is listed for this step.
4) UDP-N-acetyl-D-galactosamine => UDP-N-acetyl-D-galactosaminuronic acid. UDP-N-acetyl-D-galactosamine + 2 NAD+ + H2O <=> UDP-N-acetyl-D-galactosaminuronic acid + 2 NADH + 2 H+ (R06894, EC 1.1.1.-). Catalysed by UDP-N-acetyl-D-glucosamine/UDP-N-acetyl-D-galactosamine dehydrogenase: HCH_02713.

Further reactions
- CDP-4-dehydro-6-deoxy-D-glucose => CDP-4-dehydro-3,6-dideoxy-D-glucose. CDP-4-dehydro-3,6-dideoxy-D-glucose + NAD+ + H2O <=> CDP-4-dehydro-6-deoxy-D-glucose + NADH + H+ (R03391, EC 1.17.1.1). Catalysed by CDP-4-dehydro-6-deoxyglucose reductase, E3: HCH_00287.
- CDP-4-dehydro-6-deoxy-D-glucose => CDP-4-dehydro-3,6-dideoxy-D-glucose. CDP-4-dehydro-3,6-dideoxy-D-glucose + NADP+ + H2O <=> CDP-4-dehydro-6-deoxy-D-glucose + NADPH + H+ (R03392, EC 1.17.1.1). Catalysed by CDP-4-dehydro-6-deoxyglucose reductase, E3: HCH_00287.
- UDP-N-acetyl-alpha-D-glucosamine <=> UDP-N-acetyl-D-mannosamine (R00420, EC 5.1.3.14). Catalysed by UDP-N-acetylglucosamine 2-epimerase (non-hydrolysing): HCH_04836.
- UDP-glucose <=> UDP-alpha-D-galactose (R00291, EC 5.1.3.2). Catalysed by UDP-glucose 4-epimerase: HCH_02234, HCH_02751, galE (HCH_04939).
- alpha-D-Glucose 6-phosphate <=> D-Fructose 6-phosphate (R13199, EC 5.3.1.9). Catalysed by glucose-6-phosphate isomerase: pgi (HCH_06266).
- N-Acetyl-D-glucosamine => N-Acetyl-alpha-D-glucosamine 1-phosphate. N-Acetyl-D-glucosamine + ATP <=> N-Acetyl-alpha-D-glucosamine 1-phosphate + ADP (R08968, EC 2.7.1.162, 2.7.1.-). Catalysed by N-acetylmuramate 1-kinase: HCH_06108.
- D-Fructose => D-Fructose 6-phosphate. ATP + D-Fructose <=> ADP + D-Fructose 6-phosphate (R00760, EC 2.7.1.4). Catalysed by fructokinase: HCH_06077.

Modules complete in this genome
- CMP-KDO biosynthesis, ribulose-5P => CMP-KDO (M00063)
- UDP-Glc biosynthesis, Glc => UDP-Glc (M00549)
- dTDP-L-Rha biosynthesis, Glc-1P => dTDP-L-Rha (M00793)
- UDP-GlcNAc biosynthesis, prokaryotes, Fru-6P => UDP-GlcNAc (M00909)
- UDP-MurNAc biosynthesis, Fru-6P => UDP-MurNAc (M00995)
- GDP-DDmanHep biosynthesis, sedoheptulose-7P => GDP-DDmanHep (M01028)
- UDP-GlcA/GalA biosynthesis, UDP-Glc => UDP-GlcA => UDP-GalA (M00999)
- UDP-QuiNAc biosynthesis, UDP-GlcNAc => UDP-QuiNAc (M01009)
- UDP-MurNAc biosynthesis, anhMurNAc => UDP-MurNAc (M00996)
- GDP-Man biosynthesis, Fru-6P => GDP-Man (M01000)
